One subsystem of GCA_900447045.1 (dienerlab/2026_strain_course), a genome-scale metabolic model of an organism or community that the file does not name: 3 reactions and 3 genes.

- D-mannose-6-phosphate <-> D-fructose-6-phosphate in the cytosol. D-mannose-6-phosphate aldose-ketose-isomerase (EC 5.3.1.8), encoded by UAWH01000005_1_751 or UAWH01000014_1_519. KEGG R00772; MetaNetX MNXR106679.
- D-mannose-6-phosphate <-> D-Mannose1-phosphate in the cytosol. D-Mannose 6-phosphate 1,6-phosphomutase (EC 5.4.2.8), encoded by UAWH01000014_1_1266. KEGG R01818; MetaNetX MNXR101729.
- D-mannose-6-phosphate <-> 6-O-phosphonato-beta-D-fructofuranose in the cytosol. D-mannose-6-phosphate aldose-ketose-isomerase (EC 5.3.1.8), encoded by UAWH01000005_1_751 or UAWH01000014_1_519.

Subsystem: beta-1,4-D-mannosyl-N-acetyl-D-glucosamine degradation